One subsystem of AGORA2 Blautia nov ERR1022302, a genome-scale metabolic model of Blautia nov ERR1022302, version 2.01: 14 reactions and 10 genes.

reaction | equation | compartment | EC | gene rule | PMID
1-deoxy-D-xylulose 5-phosphate synthase | Glyceraldehyde 3-phosphate + H+ + Pyruvate → CO2 + 1-deoxy-D-xylulose 5-phosphate | cytosol | 4.1.3.37 | ERR1022302.contigs.RAST.CDS.3451 | -
1-deoxy-D-xylulose reductoisomerase, reversible | 1-deoxy-D-xylulose 5-phosphate + H+ + NADPH ⇌ 2-C-methyl-D-erythritol 4-phosphate + NADP+ | cytosol | 1.1.1.267 | ERR1022302.contigs.RAST.CDS.3855 | -
2-C-methyl-D-erythritol 4-phosphate cytidylyltransferase | 2-C-methyl-D-erythritol 4-phosphate + CTP + H+ → 4-(cytidine 5-diphospho)-2-C-methyl-D-erythritol + Diphosphate | cytosol | 2.7.7.60 | ERR1022302.contigs.RAST.CDS.4058 or ERR1022302.contigs.RAST.CDS.640 | -
4-(cytidine 5-diphospho)-2-C-methyl-D-erythritol kinase | 4-(cytidine 5-diphospho)-2-C-methyl-D-erythritol + ATP → 2-phospho-4-(cytidine 5-diphospho)-2-C-methyl-D-erythritol + ADP + H+ | cytosol | 2.7.1.148 | ERR1022302.contigs.RAST.CDS.2561 | -
2-C-methyl-D-erythritol 2,4-cyclodiphosphate synthase | 2-phospho-4-(cytidine 5-diphospho)-2-C-methyl-D-erythritol → 2-C-methyl-D-erythritol 2,4-cyclodiphosphate + CMP | cytosol | 4.6.1.12 | ERR1022302.contigs.RAST.CDS.2147 | -
2C-methyl-D-erythritol 2,4 cyclodiphosphate dehydratase | 2-C-methyl-D-erythritol 2,4-cyclodiphosphate + NADH → 1-hydroxy-2-methyl-2-(E)-butenyl 4-diphosphate + H2O + NAD+ | cytosol | 1.17.7.1 | ERR1022302.contigs.RAST.CDS.2962 | -
1-hydroxy-2-methyl-2-(E)-butenyl 4-diphosphate reductase (dmpp) | 1-hydroxy-2-methyl-2-(E)-butenyl 4-diphosphate + H+ + NADH → Dimethylallyl diphosphate + H2O + NAD+ | cytosol | 1.17.1.2 | ERR1022302.contigs.RAST.CDS.3358 or ERR1022302.contigs.RAST.CDS.3357 | -
4-hydroxy-3-methylbut-2-enyl diphosphate reductase (NADP), reversible | 1-hydroxy-2-methyl-2-(E)-butenyl 4-diphosphate + H+ + NADPH ⇌ Dimethylallyl diphosphate + H2O + NADP+ | cytosol | 1.17.1.2 | ERR1022302.contigs.RAST.CDS.3358 or ERR1022302.contigs.RAST.CDS.3357 | -
1-hydroxy-2-methyl-2-(E)-butenyl 4-diphosphate reductase (ipdp) | 1-hydroxy-2-methyl-2-(E)-butenyl 4-diphosphate + H+ + NADH → H2O + Isopentenyl diphosphate + NAD+ | cytosol | 1.17.1.2 | ERR1022302.contigs.RAST.CDS.3358 or ERR1022302.contigs.RAST.CDS.3357 | -
geranylgeranyltranstransferase | 2-trans,6-trans,10-trans-geranylgeranyl diphosphate(3-) + Isopentenyl diphosphate → all-trans-Pentaprenyl diphosphate + Diphosphate | cytosol | 2.5.1.81 | ERR1022302.contigs.RAST.CDS.718 | -
trans-pentaprenyltranstransferase | Isopentenyl diphosphate + all-trans-Pentaprenyl diphosphate → all-trans-Hexaprenyl diphosphate + Diphosphate | cytosol | 2.5.1.90 | ERR1022302.contigs.RAST.CDS.718 | -
trans-hexaprenyltranstransferase | all-trans-Hexaprenyl diphosphate + Isopentenyl diphosphate → all-trans-Heptaprenyl diphosphate + Diphosphate | cytosol | 2.5.1.30 | unknown gene and ERR1022302.contigs.RAST.CDS.718 | -
all-trans-Heptaprenyltransferase | all-trans-Heptaprenyl diphosphate + Isopentenyl diphosphate → all-trans-Octaprenyl diphosphate + Diphosphate | cytosol | 2.5.1.90 | - | -
isopentenyl-diphosphateNAD(P)+ oxidoreductase | 1-hydroxy-2-methyl-2-(E)-butenyl 4-diphosphate + H+ + NADPH → H2O + Isopentenyl diphosphate + NADP+ | cytosol | 1.17.1.2 | ERR1022302.contigs.RAST.CDS.3358 or ERR1022302.contigs.RAST.CDS.3357 | -

Subsystem: Terpenoid backbone biosynthesis